One subsystem of AGORA2 Staphylococcus aureus subsp aureus 21266, a genome-scale metabolic model of Staphylococcus aureus subsp aureus 21266, version 2.01: 3 reactions and 2 genes.

1. 6, 7-Dihydropteridine Reductase, EC 1.5.1.34
   6,7-dihydrobiopterin + H+ + NADH → NAD+ + 5,6,7,8-tetrahydrobiopterin  (cytosol)
   Genes: SA21266_RS05090

2. GTP Cyclohydrolase I, EC 3.5.4.16
   GTP + H2O → 7,8-dihydroneopterin 3-triphosphate(4-) + Formate + H+  (cytosol)
   Genes: 904747.3.1943_2.peg

3. NADPH:6, 7-Dihydropteridine Oxidoreductase Ec:1.5.1.34
   6,7-dihydrobiopterin + H+ + NADPH → NADP+ + 5,6,7,8-tetrahydrobiopterin  (cytosol)
   Genes: SA21266_RS05090

Subsystem: Tetrahydrobiopterin metabolism